One subsystem of EMBL GEMs Silanimonas lenta DSM 16282, a genome-scale metabolic model of Silanimonas lenta DSM 16282: 20 reactions and 16 genes.
The model file names no subsystems; reactions are grouped by the subsystem or pathway that their identifiers have in BiGG, VMH, KEGG or MetaCyc, so a group may be only a fragment of its pathway.

reaction | equation | compartment | EC | gene rule | PMID
3-deoxy -D-manno-octulosonic -acid 8-phosphate synthase | D-Arabinose 5-phosphate + H2O + Phosphoenolpyruvate => 3-Deoxy-D-manno-octulosonate 8-phosphate + Phosphate | cytosol | 2.5.1.55 | WP_028770083.1 | -
3-deoxy-manno-octulosonate-8-phosphatase | H2O + 3-Deoxy-D-manno-octulosonate 8-phosphate => 3-Deoxy-D-manno-2-octulosonate + Phosphate | cytosol | 3.1.3.45 | WP_028770600.1 | -
3-deoxy-manno-octulosonate cytidylyltransferase | CTP + 3-Deoxy-D-manno-2-octulosonate => CMP-3-deoxy-D-manno-octulosonate + Diphosphate | cytosol | 2.7.7.38 | WP_028770201.1 | -
3-deoxy-D-manno-octulosonic acid transferase | CMP-3-deoxy-D-manno-octulosonate + 2,3,2'3'-Tetrakis(beta-hydroxymyristoyl)-D-glucosaminyl-1,6-beta-D-glucosamine 1,4'-bisphosphate => CMP + H+ + KDO-lipid IV(A) | cytosol | 2.4.99.12 | WP_037412671.1 | -
3-deoxy-D-manno-octulosonic acid transferase | CMP-3-deoxy-D-manno-octulosonate + KDO-lipid IV(A) => CMP + H+ + KDO(2)-lipid IV(A) | cytosol | 2.4.99.13 | WP_037412671.1 | -
Endotoxin Synthesis (lauroyl transferase) | Dodecanoyl-ACP (n-C12:0ACP) + KDO(2)-lipid IV(A) => Acyl carrier protein + KDO(2)-lipid IV(A) with laurate | cytosol | 2.3.1.241 | WP_028770532.1 | -
UDP-N-acetylglucosamine acyltransferase | (R)-3-Hydroxytetradecanoyl-[acyl-carrier protein] + UDP-N-acetyl-D-glucosamine <=> Acyl carrier protein + UDP-3-O-(3-hydroxytetradecanoyl)-N-acetylglucosamine | cytosol | 2.3.1.129 | WP_028771259.1 or (WP_028771163.1 and WP_028771259.1) | -
UDP-3-O-acetylglucosamine deacetylase | H2O + UDP-3-O-(3-hydroxytetradecanoyl)-N-acetylglucosamine => Acetate + UDP-3-O-(3-hydroxytetradecanoyl)-D-glucosamine | cytosol | 3.5.1.108 | WP_028770323.1 | -
UDP-3-O-(3-hydroxymyristoyl)glucosamine acyltransferase | (R)-3-Hydroxytetradecanoyl-[acyl-carrier protein] + UDP-3-O-(3-hydroxytetradecanoyl)-D-glucosamine => Acyl carrier protein + H+ + UDP-2,3-bis(3-hydroxytetradecanoyl)glucosamine | cytosol | 2.3.1.191 | WP_028771257.1 | -
Lipid A disaccaride synthase | 2,3-Bis(3-hydroxytetradecanoyl)-beta-D-glucosaminyl 1-phosphate + UDP-2,3-bis(3-hydroxytetradecanoyl)glucosamine => H+ + Lipid A Disaccharide + UDP | cytosol | 2.4.1.182 | WP_037413101.1 | -
Tetraacyldisaccharide 4'kinase | ATP + Lipid A Disaccharide => ADP + H+ + 2,3,2'3'-Tetrakis(beta-hydroxymyristoyl)-D-glucosaminyl-1,6-beta-D-glucosamine 1,4'-bisphosphate | cytosol | 2.7.1.130 | WP_037412280.1 | -
UDP-sugar hydrolase | H2O + UDP-2,3-bis(3-hydroxytetradecanoyl)glucosamine => 2 H+ + 2,3-Bis(3-hydroxytetradecanoyl)-beta-D-glucosaminyl 1-phosphate + UMP | cytosol | 3.6.1.54 | WP_028769731.1 or WP_084628043.1 | -
Endotoxin Synthesis (myristoyl transferase) | KDO(2)-lipid IV(A) with laurate + Myristoyl-ACP (n-C14:0ACP) => Acyl carrier protein + KDO(2)-lipid (A) | cytosol | 2.3.1.243 | - | -
Lipid A transport via ABC system (periplasm) | ATP [cytosol] + H2O [cytosol] + KDO(2)-lipid (A) [cytosol] => ADP [cytosol] + H+ [cytosol] + Phosphate [cytosol] + KDO(2)-lipid (A) [periplasm] | several | - | WP_051282650.1 or WP_051282923.1 | -
Phosphoethanolamine transferase (c-C16:1) | KDO(2)-lipid (A) + Phosphatidylethanolamine (dihexadec-9enoyl, n-C16:1) => 1,2-Diacyl-sn-glycerol (dihexadec-9-enoyl, n-C16:1) + Phosphoethanolamine KDO(2)-lipid (A) | periplasm | - | WP_051282867.1 | -
Phosphoethanolamine lipid A transport via vector (periplasm to extracellular) | Phosphoethanolamine KDO(2)-lipid (A) [periplasm] => Phosphoethanolamine KDO(2)-lipid (A) [extracellular space] | several | - | - | -
Endotoxin Synthesis (palmitoleoyl ACP) | Cis-hexadec-9-enoyl-[acyl-carrier protein] (n-C16:1) + KDO(2)-lipid IV(A) => Acyl carrier protein + KDO(2)-lipid IV(A) with palmitoleoyl | cytosol | - | WP_028770532.1 | -
Endotoxin Synthesis (myristoyl transferase) | KDO(2)-lipid IV(A) with palmitoleoyl + Myristoyl-ACP (n-C14:0ACP) => Acyl carrier protein + Cold adapted KDO(2)-lipid (A) | cytosol | - | - | -
Lipid (cold) A transport via ABC system (periplasm) | ATP [cytosol] + H2O [cytosol] + Cold adapted KDO(2)-lipid (A) [cytosol] => ADP [cytosol] + H+ [cytosol] + Phosphate [cytosol] + Cold adapted KDO(2)-lipid (A) [periplasm] | several | - | WP_051282650.1 | -
Cold lipid A transport via vector (periplasm to extracellular) | Cold adapted KDO(2)-lipid (A) [periplasm] => Cold adapted KDO(2)-lipid (A) [extracellular space] | several | - | - | -

Genes: WP_028770532.1, WP_028770201.1, WP_028770600.1, WP_028770083.1, WP_051282650.1, WP_051282923.1, WP_037413101.1, WP_037412671.1, WP_051282867.1, WP_037412280.1, WP_028771257.1, WP_028771259.1, WP_028771163.1, WP_028770323.1, WP_028769731.1, WP_084628043.1

Subsystem: Lipopolysaccharide Biosynthesis / Recycling